Cardiolipin Biosynthesis CL(a-13:0/a-17:0/19:0/a-21:0) (PW576630)

Organism: Bos taurus
Category: Metabolic
Propagated by homology from PW371946

Description:
Cardiolipin (CL) is an important component of the inner mitochondrial membrane where it constitutes about 20% of the total lipid composition. It is essential for the optimal function of numerous enzymes that are involved in mitochondrial energy metabolism (Wikipedia). Cardiolipin biosynthesis occurs mainly in the mitochondria, but there also exists an alternative synthesis route for CDP-diacylglycerol that takes place in the endoplasmic reticulum. This second route may supplement this pathway. All membrane-localized enzymes are coloured dark green in the image. First, dihydroxyacetone phosphate (or glycerone phosphate) from glycolysis is used by the cytosolic enzyme glycerol-3-phosphate dehydrogenase [NAD(+)] to synthesize sn-glycerol 3-phosphate. Second, the mitochondrial outer membrane enzyme glycerol-3-phosphate acyltransferase esterifies an acyl-group to the sn-1 position of sn-glycerol 3-phosphate to form 1-acyl-sn-glycerol 3-phosphate (lysophosphatidic acid or LPA). Third, the enzyme 1-acyl-sn-glycerol-3-phosphate acyltransferase converts LPA into phosphatidic acid (PA or 1,2-diacyl-sn-glycerol 3-phosphate) by esterifying an acyl-group to the sn-2 position of the glycerol backbone. PA is then transferred to the inner mitochondrial membrane to continue cardiolipin synthesis. Fourth, magnesium-dependent phosphatidate cytidylyltransferase catalyzes the conversion of PA into CDP-diacylglycerol. Fifth, CDP-diacylglycerol--glycerol-3-phosphate 3-phosphatidyltransferase synthesizes phosphatidylglycerophosphate (PGP). Sixth, phosphatidylglycerophosphatase and protein-tyrosine phosphatase dephosphorylates PGP to form phosphatidylglycerol (PG). Last, cardiolipin synthase catalyzes the synthesis of cardiolipin by transferring a phosphatidyl group from a second CDP-diacylglycerol to PG. It requires a divalent metal cation cofactor.

Reactions among these elements:
1. Dihydroxyacetone phosphate + NADH => Glycerol 3-phosphate + NAD; catalysed by Glycerol-3-phosphate dehydrogenase [NAD(+)], cytoplasmic (GPD1)
2. Anteisotridecanoyl-CoA + Glycerol 3-phosphate => Coenzyme A + LysoPA(a-13:0/0:0); catalysed by Glycerol-3-phosphate acyltransferase
3. LysoPA(a-13:0/0:0) + Anteisoheptadecanoyl-CoA => PA(a-13:0/a-17:0) + Coenzyme A; catalysed by 1-Acyl-sn-glycerol-3-phosphate acyltransferase epsilon
4. Cytidine triphosphate + PA(a-13:0/a-17:0) => Pyrophosphate + CDP-DG(a-13:0/a-17:0); catalysed by Phosphatidate cytidylyltransferase 2
5. CDP-DG(a-13:0/a-17:0) + Glycerol 3-phosphate => PGP(a-13:0/a-17:0) + Cytidine monophosphate; catalysed by CDP-diacylglycerol--glycerol-3-phosphate 3-phosphatidyltransferase, mitochondrial

Proteins:
Glycerol-3-phosphate dehydrogenase [NAD(+)], cytoplasmic (GPD1, Q5EA88); Glycerol-3-phosphate dehydrogenase [NAD(+)], cytoplasmic (GPD1, Q2HJE6); Phosphatidate cytidylyltransferase 2 (CDS2, A0JNC1); CDP-diacylglycerol--glycerol-3-phosphate 3-phosphatidyltransferase, mitochondrial (PGS1, Q2KJ28); Glycerol-3-phosphate acyltransferase; 1-Acyl-sn-glycerol-3-phosphate acyltransferase epsilon; Phosphatidylglycerophosphatase and protein-tyrosine phosphatase 1; Cardiolipin synthase

Genes in the diagram:
GPAM, AGPAT4, PTPMT1, CRLS1

Metabolites:
Anteisoheptadecanoyl-CoA; Anteisotridecanoyl-CoA; CDP-DG(a-13:0/a-17:0); Coenzyme A; Cytidine monophosphate; Cytidine triphosphate; Dihydroxyacetone phosphate; Glycerol 3-phosphate; Hydrogen Ion; LysoPA(a-13:0/0:0); NAD; NADH; PA(a-13:0/a-17:0); PG(16:0/16:0); PGP(a-13:0/a-17:0); Phosphate; Pyrophosphate; Water